Pyruvate metabolism - Streptomyces sp. SCPE 10
KEGG pathway stsc00620
Organism: Streptomyces sp. SCPE 10
Derived from the reference map by orthology, which does not show that the pathway is active here.
Only part of this genome's gene assignments is listed here.
Class: Metabolism > Carbohydrate metabolism

Reactions
* Enzyme N6-(dihydrolipoyl)lysine <=> Enzyme N6-(lipoyl)lysine. Enzyme N6-(dihydrolipoyl)lysine + NAD+ <=> Enzyme N6-(lipoyl)lysine + NADH + H+ (R07618, EC 1.8.1.4). Catalysed by dihydrolipoyl dehydrogenase: lpdA (ACSP97_10855), lpdA (ACSP97_27905).
* Phosphoenolpyruvate => Pyruvate. ATP + Pyruvate <=> ADP + Phosphoenolpyruvate (R00200, EC 2.7.1.40). Catalysed by pyruvate kinase: pyk (ACSP97_10005), pyk (ACSP97_24450).
* Phosphoenolpyruvate => Pyruvate. Nucleoside triphosphate + Pyruvate <=> NDP + Phosphoenolpyruvate (R02320, EC 2.7.1.40). Catalysed by pyruvate kinase: pyk.
